One subsystem of SRR9275057.asm1 (Gibbons-Lab/2021_microbiome_course_data), a genome-scale metabolic model of an organism or community that the file does not name: 11 reactions and 4 genes.
The model file names no subsystems; reactions are grouped by the subsystem or pathway that their identifiers have in BiGG, VMH, KEGG or MetaCyc, so a group may be only a fragment of its pathway.

1. TNT nitroreductase 4 Hydroxylamino 2 6 dinitrotoluene
   H+ + 2 NADPH + 2 4 6 Trinitrotoluene → 4 Hydroxylamino 2 6 dinitrotoluene + H2O + 2 NADP+  (cytosol)
   Genes: k141_135_113

2. 2 4 6 dinitrotoluene meisenheimer dihydrideTNT derived hydroxylamines condensation
   4 Hydroxylamino 2 6 dinitrotoluene + 2 4 6 trinitrotoluene Meisenheimer dihydride complex → N N bis 3 5 dinitrotolyl amine + H2O + Nitrite  (cytosol)
   Genes: none (spontaneous)

3. N N bis 3 5 dinitrotolyl  amine extrusion pump
   N N bis 3 5 dinitrotolyl amine [cytosol] + H+ [periplasm] → N N bis 3 5 dinitrotolyl amine [extracellular space] + H+ [cytosol]
   Genes: k141_100_66 and k141_37_31 and k141_5_15

4. TNT nitroreductase 4 Hydroxylamino 2 6 dinitrotoluene
   H+ + 2 NADH + 2 4 6 Trinitrotoluene → 4 Hydroxylamino 2 6 dinitrotoluene + H2O + 2 NAD+  (cytosol)
   Genes: k141_135_113

5. TNT nitroreductase 2 Hydroxylamino 4 6 dinitrotoluene
   H+ + 2 NADPH + 2 4 6 Trinitrotoluene → 2 Hydroxylamino 4 6 dinitrotoluene + H2O + 2 NADP+  (cytosol)
   Genes: k141_135_113

6. 2 4 6 dinitrotoluene meisenheimer dihydrideTNT derived hydroxylamines condensation
   2 Hydroxylamino 4 6 dinitrotoluene + 2 4 6 trinitrotoluene Meisenheimer dihydride complex → N 2 methyl 3 5 dinitrophenyl 4 methyl 3 5 dinitroaniline + H2O + Nitrite  (cytosol)
   Genes: none (spontaneous)

7. N  2 methyl 3 5 dinitrophenyl  4 methyl 3 5 dinitroaniline extrusion pump
   N 2 methyl 3 5 dinitrophenyl 4 methyl 3 5 dinitroaniline [cytosol] + H+ [periplasm] → N 2 methyl 3 5 dinitrophenyl 4 methyl 3 5 dinitroaniline [extracellular space] + H+ [cytosol]
   Genes: k141_100_66 and k141_37_31 and k141_5_15

8. TNT nitroreductase 2 Hydroxylamino 4 6 dinitrotoluene
   H+ + 2 NADH + 2 4 6 Trinitrotoluene → 2 Hydroxylamino 4 6 dinitrotoluene + H2O + 2 NAD+  (cytosol)
   Genes: k141_135_113

9. TNT nitroreductase Meisenheimer monohydride complex forming
   H+ + NADPH + 2 2 4 6 Trinitrotoluene → NADP+ + 2 2 4 6 Trinitrotoluene Meisenheimer monohydride complex  (cytosol)

10. TNT nitroreductase Meisenheimer dihydride complex forming
   H+ + NADPH + 2 2 4 6 Trinitrotoluene Meisenheimer monohydride complex → NADP+ + 2 2 4 6 trinitrotoluene Meisenheimer dihydride complex  (cytosol)

11. 2 4 6 trinitrotoluene extrusion pump
   H+ [periplasm] + 2 4 6 Trinitrotoluene [cytosol] → H+ [cytosol] + 2 4 6 Trinitrotoluene [extracellular space]
   Genes: k141_100_66 and k141_37_31 and k141_5_15

Genes: k141_100_66, k141_37_31, k141_5_15, k141_135_113

Subsystem: Xenobiotic tolerance